Fructose and mannose metabolism in Clostridium massilioamazoniensis ND2
Subsystem of AGORA2 Clostridium massilioamazoniensis ND2, a genome-scale metabolic model of Clostridium massilioamazoniensis ND2, version 2.01. It holds 5 reactions and 6 genes.

1. D-Fructose 1-Phosphate D-Glyceraldehyde-3-Phosphate-Lyase, EC 4.1.2.13
   D-Fructose 1-phosphate <-> Dihydroxyacetone phosphate + D-Glyceraldehyde  (cytosol)
   Genes: Clostridium_massilioamazoniensis_ND2.RAST.CDS.1584

2. Hexokinase (D-Fructose:ATP), EC 2.7.1.1, 2.7.1.4
   ATP + D-Fructose -> ADP + D-Fructose 6-phosphate + proton  (cytosol)
   Genes: Clostridium_massilioamazoniensis_ND2.RAST.CDS.1474

3. Mannose-6-Phosphate Isomerase, EC 5.3.1.8
   D-Mannose 6-phosphate <-> D-Fructose 6-phosphate  (cytosol)
   Genes: Clostridium_massilioamazoniensis_ND2.RAST.CDS.1622

4. Mannose-1-Phosphate Guanylyltransferase (GDP), EC 2.7.7.22
   GDP + proton + D-Mannose 1-phosphate -> GDP-alpha-D-mannose(2-) + hydrogenphosphate  (cytosol)
   Genes: Clostridium_massilioamazoniensis_ND2.RAST.CDS.2979 or Clostridium_massilioamazoniensis_ND2.RAST.CDS.792

5. Phosphomannomutase, EC 5.4.2.8
   D-Mannose 1-phosphate <-> D-Mannose 6-phosphate  (cytosol)
   Genes: Clostridium_massilioamazoniensis_ND2.RAST.CDS.2167

Genes: Clostridium_massilioamazoniensis_ND2.RAST.CDS.1584, Clostridium_massilioamazoniensis_ND2.RAST.CDS.1474, Clostridium_massilioamazoniensis_ND2.RAST.CDS.2979, Clostridium_massilioamazoniensis_ND2.RAST.CDS.792, Clostridium_massilioamazoniensis_ND2.RAST.CDS.1622, Clostridium_massilioamazoniensis_ND2.RAST.CDS.2167